Arginine and proline metabolism in Ligilactobacillus aviarius
Subsystem of Lactobacillus aviarius strain UMNLAv2 (Tjmoutinho/Lactobacillus), a genome-scale metabolic model of Ligilactobacillus aviarius. It holds 7 reactions and 5 genes.
The model file names no subsystems; reactions are grouped by the subsystem or pathway that their identifiers have in BiGG, VMH, KEGG or MetaCyc, so a group may be only a fragment of its pathway.

- L-Glutamate5-semialdehyde => H2O + H+ + 1-Pyrroline-5-carboxylate in the cytosol. L-glutamate 5-semialdehyde dehydratase (spontaneous), no gene assigned.
- H2O + L-Arginine => NH3 + Citrulline in the cytosol. L-Arginine iminohydrolase (EC 3.5.3.6), encoded by 1606__SBML_DOT4SBML_DOT__peg_._775 or 1606__SBML_DOT4SBML_DOT__peg_._775.
- H2O + 4-Guanidinobutanoate <=> Urea + GABA in the cytosol. 4-Guanidinobutanoate amidinohydrolase (EC 3.5.3.7), encoded by 1606__SBML_DOT4SBML_DOT__peg_._922.
- H2O + N-Acetylornithine <=> Acetate + Ornithine in the cytosol. N2-Acetyl-L-ornithine amidohydrolase (EC 3.5.1.14, 3.5.1.16), encoded by 1606__SBML_DOT4SBML_DOT__peg_._70.
- Ornithine + H+ => CO2 + Putrescine in the cytosol. L-ornithine carboxy-lyase (putrescine-forming) (EC 4.1.1.17), encoded by 1606__SBML_DOT4SBML_DOT__peg_._46.
- Ornithine + Carbamoylphosphate => Phosphate + H+ + Citrulline in the cytosol. Carbamoyl-phosphate:L-ornithine carbamoyltransferase (EC 2.1.3.3), encoded by 1606__SBML_DOT4SBML_DOT__peg_._776.
- 2 H2O + 2 H+ + N2-Succinyl-L-arginine => CO2 + 2 NH3 + N2-Succinyl-L-ornithine in the cytosol. N2-succinyl-L-arginine iminohydrolase (decarboxylating) (EC 2.6.1.69, 3.5.3.23), encoded by 1606__SBML_DOT4SBML_DOT__peg_._775.

Genes: 1606__SBML_DOT4SBML_DOT__peg_._46, 1606__SBML_DOT4SBML_DOT__peg_._775, 1606__SBML_DOT4SBML_DOT__peg_._922, 1606__SBML_DOT4SBML_DOT__peg_._70, 1606__SBML_DOT4SBML_DOT__peg_._776